Fructose and mannose metabolism in Escherichia coli KO11FL
Subsystem of Unknown_SEED_model (yw595/SEED), a genome-scale metabolic model of Escherichia coli KO11FL. It holds 14 reactions and 16 genes.
The model file names no subsystems; reactions are grouped by the subsystem or pathway that their identifiers have in BiGG, VMH, KEGG or MetaCyc, so a group may be only a fragment of its pathway.

- D-fructose-1-phosphate <-> Glycerone-phosphate + D-Glyceraldehyde in the cytosol. D-Fructose 1-phosphate D-glyceraldehyde-3-phosphate-lyase (EC 4.1.2.13), encoded by peg.1291.
- L-Fuculose1-phosphate <-> Glycerone-phosphate + L-Lactaldehyde in the cytosol. L-Fuculose-1-phosphate lactaldehyde-lyase (EC 4.1.2.17), encoded by peg.2585.
- L-Rhamnulose 1-phosphate <-> Glycerone-phosphate + L-Lactaldehyde in the cytosol. L-Rhamnulose-1-phosphate lactaldehyde-lyase (EC 4.1.2.19), encoded by peg.3506.
- NADP + GDP-L-fucose <-> NADPH + H+ + GDP-4-dehydro-D-rhamnose in the cytosol. GDP-L-fucose:NADP+ 4-oxidoreductase (3,5-epimerizing) (EC 1.1.1.271), encoded by peg.2972.
- GDP-mannose <-> H2O + GDP-4-dehydro-D-rhamnose in the cytosol. GDPmannose 4,6-hydro-lyase (EC 4.2.1.47), encoded by peg.2971.
- ATP + D-fructose-1-phosphate <-> ADP + D-fructose-1,6-bisphosphate in the cytosol. ATP:D-fructose-1-phosphate 6-phosphotransferase (EC 2.7.1.56), encoded by peg.268.
- L-Rhamnose <-> L-Rhamnulose in the cytosol. L-Rhamnose ketol-isomerase (EC 5.3.1.14), encoded by peg.3505.
- ATP + L-Rhamnulose <-> ADP + L-Rhamnulose 1-phosphate in the cytosol. ATP:L-rhamnulose 1-phosphotransferase (EC 2.7.1.5), encoded by peg.3504.
- NAD + Sorbitol <-> NADH + H+ + D-Fructose in the cytosol. D-Glucitol:NAD+ 2-oxidoreductase (EC 1.1.1.14), encoded by peg.2064.
- L-Fucose <-> L-Fuculose in the cytosol. L-Fucose ketol-isomerase (EC 5.3.1.25, 5.3.1.3), encoded by peg.2582.
- ATP + L-Fuculose <-> ADP + L-Fuculose1-phosphate in the cytosol. ATP:L-fuculose 1-phosphotransferase (EC 2.7.1.51), encoded by peg.2581.
- D-mannose-6-phosphate <-> D-Mannose1-phosphate in the cytosol. D-Mannose 6-phosphate 1,6-phosphomutase (EC 5.4.2.8), encoded by (peg.2998) or (peg.2977).
- GDP + D-Mannose1-phosphate <-> Phosphate + H+ + GDP-mannose in the cytosol. GDP:D-mannose-1-phosphate guanylyltransferase (EC 2.7.7.22), encoded by (peg.2997) or (peg.2975).
- NAD + Sorbitol 6-phosphate <-> NADH + H+ + D-fructose-6-phosphate in the cytosol. D-sorbitol-6-phosphate:NAD 2-oxidoreductase (EC 1.1.1.140), encoded by peg.4903.